One subsystem of Path2Models BMID000000140409, a genome-scale metabolic model of Shewanella oneidensis (strain MR-1): 8 reactions and 7 genes.
The model assigns no subsystems; reactions are grouped by the KEGG pathway of their KEGG reaction, so a group may be only a fragment of its pathway. Arrows are two-way because the pipeline did not curate directions.

- H2O + (E)-1,3-dichloropropene ⇌ H(+) + Cl(-) + 3-chloroprop-2-en-1-ol in the intracellular. trans-1,3-Dichloropropene chlorohydrolase (EC 3.8.1.5), encoded by SO_1743.
- H(+) + NADH(2-) + trans-3-Chloroallyl aldehyde ⇌ 3-chloroprop-2-en-1-ol + NAD(+) in the intracellular. trans-3-Chloro-2-propene-1-ol:NAD+ oxidoreductase (EC 1.1.1.1), encoded by SO_1490 or SO_2054 or SO_2136 or SO_A0161 or SO_A0164.
- H(+) + NADH(2-) + cis-3-Chloroallyl aldehyde ⇌ cis-3-chloroprop-2-en-1-ol + NAD(+) in the intracellular. cis-3-chloro-2-propene-1-ol:NAD+ oxidoreductase (EC 1.1.1.1), encoded by SO_1490 or SO_2054 or SO_2136 or SO_A0161 or SO_A0164.
- H2O + (Z)-1,3-dichloropropene ⇌ H(+) + Cl(-) + cis-3-chloroprop-2-en-1-ol in the intracellular. cis-1,3-Dichloropropene chlorohydrolase (EC 3.8.1.5), encoded by SO_1743.
- H2O + 1,2-dichloroethane ⇌ H(+) + 2-chloroethanol + Cl(-) in the intracellular. 1,2-Dichloroethane halidohydrolase (EC 3.8.1.5), encoded by SO_1743.
- 2 H(+) + NADH(2-) + chloroacetate ⇌ chloroacetaldehyde + H2O + NAD(+) in the intracellular. Chloroacetaldehyde:NAD+ oxidoreductase (EC 1.2.1.-, 1.2.1.3), encoded by SO_4480.
- H2O + trans-3-Chloroallyl aldehyde ⇌ 2 H(+) + 3-chloroacrylate in the intracellular. R05237 (EC 1.2.1.3), encoded by SO_4480.
- H2O + cis-3-Chloroallyl aldehyde ⇌ 2 H(+) + cis-3-Chloroacrylic acid in the intracellular. R05238 (EC 1.2.1.3), encoded by SO_4480.

Genes: SO_1743, SO_1490, SO_2054, SO_2136, SO_A0161, SO_A0164, SO_4480

Subsystem: Chloroalkane and chloroalkene degradation